tRNA charging in Roseburia intestinalis
Subsystem of Generated by homology with MetaCyc database (JunGeng/Microbiota-D3), a genome-scale metabolic model of Roseburia intestinalis. It holds 17 reactions and 18 genes.

- ATP + L-lysine + LYS-tRNAs -> AMP + Charged-LYS-tRNAs + diphosphate in the system. lysinemdashtRNA ligase (EC 6.1.1.6), encoded by WP_006855334.1. Rhea 20793; KEGG R03658.
- ATP + L-threonine + THR-tRNAs -> AMP + Charged-THR-tRNAs + diphosphate in the system. threoninemdashtRNA ligase (EC 6.1.1.3), encoded by WP_006855400.1. Rhea 24625; KEGG R03663.
- ATP + L-glutamate + GLT-tRNAs -> AMP + Charged-GLT-tRNAs + diphosphate in the system. glutamatemdashtRNA ligase;glutamyl-tRNAGlu synthetase (EC 6.1.1.17), encoded by WP_015520425.1. Rhea 23541; KEGG R05578.
- L-asparagine + ASN-tRNAs + ATP -> AMP + Charged-ASN-tRNAs + diphosphate in the system. asparaginemdashtRNA ligase;asparaginyl-tRNA synthetase (EC 6.1.1.22), encoded by WP_006856486.1. Rhea 11181; KEGG R03648.
- ATP + ALA-tRNAs + L-methionine -> AMP + Charged-MET-tRNAs + diphosphate in the system. methioninemdashtRNA ligase (EC 6.1.1.10), encoded by WP_006857087.1. Rhea 13482; KEGG R03659.
- ATP + L-isoleucine + ILE-tRNAs -> AMP + Charged-ILE-tRNAs + diphosphate in the system. isoleucinemdashtRNA ligase (EC 6.1.1.5), encoded by WP_006856505.1. Rhea 11061; KEGG R03656.
- ATP + L-tryptophan + TRP-tRNAs -> AMP + Charged-TRP-tRNAs + diphosphate in the system. tryptophanmdashtRNA ligase (EC 6.1.1.2), encoded by WP_015559942.1. Rhea 24081; KEGG R03664.
- ATP + L-glutamine + GLN-tRNAs -> AMP + Charged-GLN-tRNAs + diphosphate in the system. glutaminyl-tRNA synthetase;glutaminemdashtRNA ligase (EC 6.1.1.18), encoded by WP_006859127.1. Rhea 20122; KEGG R03652.
- ASP-tRNAs + ATP + L-aspartate -> AMP + Charged-ASP-tRNAs + diphosphate in the system. aspartyl-tRNAAsp synthetase;aspartatemdashtRNA ligase;aspartyl-tRNA synthetase (EC 6.1.1.12), encoded by WP_006855789.1 or WP_006858834.1. Rhea 19650; KEGG R05577.
- ATP + ALA-tRNAs + L-methionine -> AMP + L-methionyl-tRNA(fMet) + diphosphate in the system. methioninemdashtRNA ligase (EC 6.1.1.10), encoded by WP_006857087.1.
- ALA-tRNAs + ATP + L-alanine -> AMP + Charged-ALA-tRNAs + diphosphate in the system. alaninemdashtRNA ligase (EC 6.1.1.7), encoded by WP_082241343.1. Rhea 12541; KEGG R03038.
- ATP + L-phenylalanine + PHE-tRNAs -> AMP + Charged-PHE-tRNAs + diphosphate in the system. phenylalaninemdashtRNA ligase (EC 6.1.1.20), encoded by WP_006858018.1 or WP_015560506.1. Rhea 19414; KEGG R03660.
- ATP + L-leucine + LEU-tRNAs -> AMP + Charged-LEU-tRNAs + diphosphate in the system. leucinemdashtRNA ligase (EC 6.1.1.4), encoded by WP_006858755.1. Rhea 11689; KEGG R03657.
- ATP + L-tyrosine + TYR-tRNAs -> AMP + Charged-TYR-tRNAs + diphosphate in the system. tyrosinemdashtRNA ligase (EC 6.1.1.1), encoded by WP_006857146.1. Rhea 10221; KEGG R02918.
- ATP + L-serine + SER-tRNAs -> AMP + Charged-SER-tRNAs + diphosphate in the system. L-serine:tRNASer ligase (AMP-forming);seryl-tRNAser synthetase (EC 6.1.1.11), encoded by WP_006855678.1. Rhea 12293; KEGG R03662.
- ATP + L-cysteine + CYS-tRNAs -> AMP + Charged-CYS-tRNAs + diphosphate in the system. cysteinemdashtRNA ligase (EC 6.1.1.16), encoded by WP_006858562.1. Rhea 17774; KEGG R03650.
- L-arginine + ARG-tRNAs + ATP -> AMP + Charged-ARG-tRNAs + diphosphate in the system. argininemdashtRNA ligase (EC 6.1.1.19), encoded by WP_006857690.1. Rhea 20302; KEGG R03646.

Genes: WP_006855334.1, WP_006855400.1, WP_015520425.1, WP_006856486.1, WP_006857087.1, WP_006856505.1, WP_015559942.1, WP_006859127.1, WP_006855789.1, WP_006858834.1, WP_082241343.1, WP_006858018.1, WP_015560506.1, WP_006858755.1, WP_006857146.1, WP_006855678.1, WP_006858562.1, WP_006857690.1